Glutathione metabolism in Lactobacillus helveticus
Subsystem of Lactobacillus helveticus CIRM-BIA 104 (Tjmoutinho/Lactobacillus), a genome-scale metabolic model of Lactobacillus helveticus. It holds 3 reactions and 3 genes.
The model file names no subsystems; reactions are grouped by the subsystem or pathway that their identifiers have in BiGG, VMH, KEGG or MetaCyc, so a group may be only a fragment of its pathway.

reaction | equation | compartment | EC | gene rule | PMID
L-cysteinylglycine dipeptidase | H2O + Cys-Gly <=> Glycine + L-Cysteine | cytosol | 3.4.11.1, 3.4.11.2, 3.4.11.23 | 1226333_._3_._peg_._2067 or 1226333_._3_._peg_._690 | -
glutathione gamma-glutamylaminopeptidase | L-Glutamate + Cys-Gly => H2O + GSH | cytosol | 2.3.2.2, 3.4.19.13 | - | -
Thiosulfate:thiol sulfurtransferase | 2 GSH + H2S2O3 <=> H+ + Sulfite + Oxidized glutathione + H2S | cytosol | 2.8.1.3 | 1226333_._3_._peg_._1013 | -

Genes: 1226333_._3_._peg_._2067, 1226333_._3_._peg_._690, 1226333_._3_._peg_._1013